One subsystem of AGORA2 Blautia nov ERR2221410, a genome-scale metabolic model of Blautia nov ERR2221410, version 2.01: 12 reactions and 18 genes.

- 2 ATP + L-glutamine + H2O + Bicarbonate => 2 ADP + Carbamoyl phosphate + L-glutamate + 2 H+ + phosphate in the cytosol. Carbamoyl-Phosphate Synthase (Glutamine-Hydrolysing) (EC 6.3.5.5), encoded by ERR2221410.contigs.RAST.CDS.2882 and ERR2221410.contigs.RAST.CDS.2883.
- L-aspartate + Carbamoyl phosphate => N-Carbamoyl-L-aspartate + H+ + phosphate in the cytosol. aspartate carbamoyltransferase (EC 2.1.3.2), encoded by ERR2221410.contigs.RAST.CDS.1835 or ERR2221410.contigs.RAST.CDS.1834.
- (S)-dihydroorotate + H2O <=> N-Carbamoyl-L-aspartate + H+ in the cytosol. Dihydroorotase (EC 3.5.2.3), encoded by ERR2221410.contigs.RAST.CDS.224.
- ATP + L-glutamine + H2O + UTP => ADP + CTP + L-glutamate + 2 H+ + phosphate in the cytosol. CTP Synthase (Glutamine) (EC 6.3.4.2), encoded by ERR2221410.contigs.RAST.CDS.1488.
- (S)-dihydroorotate + Ubiquinone-8 => Orotate + Ubiquinol-8 in the cytosol. dihydoorotic acid dehydrogenase (quinone8) (EC 1.3.5.2), encoded by ERR2221410.contigs.RAST.CDS.1706 and ERR2221410.contigs.RAST.CDS.1707.
- Orotate + 5-Phospho-alpha-D-ribose 1-diphosphate => Orotidine 5-phosphate + Diphosphate in the cytosol. Orotidine-5-phosphate pyrophosphate phosphoribosyltransferase (EC 2.4.2.10), encoded by ERR2221410.contigs.RAST.CDS.1709.
- H+ + Orotidine 5-phosphate => CO2 + UMP in the cytosol. Orotidine-5-Phosphate Decarboxylase (EC 4.1.1.23), encoded by ERR2221410.contigs.RAST.CDS.1705.
- (S)-dihydroorotate + Menaquinone 8 => Menaquinol 8 + Orotate in the cytosol. dihydroorotic acid (menaquinone-8) (EC 1.3.5.2), encoded by ERR2221410.contigs.RAST.CDS.1706 and ERR2221410.contigs.RAST.CDS.1707.
- ATP + Uridine => ADP + H+ + UMP in the cytosol. Uridine Kinase (ATP:Uridine) (EC 2.7.1.213, 2.7.1.48), encoded by ERR2221410.contigs.RAST.CDS.1832.
- GTP + Uridine => GDP + H+ + UMP in the cytosol. uridine kinase (GTP:Uridine) (EC 2.7.1.48), encoded by ERR2221410.contigs.RAST.CDS.1832.
- ITP(3-) + Uridine => H+ + IDP(3-) + UMP in the cytosol. uridine kinase (ITP:Uridine) (EC 2.7.1.48), encoded by ERR2221410.contigs.RAST.CDS.1832.
- alpha-D-Ribose 5-phosphate + uracil <=> H2O + Pseudouridine 5-phosphate in the cytosol. yUMP synthetase (EC 4.2.1.70), encoded by (ERR2221410.contigs.RAST.CDS.2808 and ERR2221410.contigs.RAST.CDS.1856) or (ERR2221410.contigs.RAST.CDS.1400 and unknown genes and (ERR2221410.contigs.RAST.CDS.2677 or ERR2221410.contigs.RAST.CDS.2118 or ERR2221410.contigs.RAST.CDS.1607) and ERR2221410.contigs.RAST.CDS.2637).

Subsystem: Pyrimidine synthesis